AGORA2 Fusobacterium nucleatum subsp nucleatum ATCC 25586: Vitamin B6 metabolism
Organism: Fusobacterium nucleatum subsp nucleatum ATCC 25586
5 reactions and 3 genes.

1. Erythronate 4-phosphate (4per) dehydrogenase, EC 1.1.1.290
   4-Phospho-D-erythronate + Nicotinamide adenine dinucleotide ⇌ proton + Nicotinamide adenine dinucleotide - reduced + 2-Oxo-3-hydroxy-4-phosphobutanoate  (cytosol)
   Genes: 190304.8.1530_4.peg

2. Pyridoxine biosynthesis glutamine amidotransferase, EC 2.4.2.-
   Glyceraldehyde 3-phosphate + L-glutamine + D-ribulose 5-phosphate(2-) → L-glutamate + 3 Water + proton + hydrogenphosphate + Pyridoxal 5-phosphate  (cytosol)
   Genes: g.191.peg.1248

3. Pyridoxamine Kinase, EC 2.7.1.35
   ATP + Pyridoxamine → ADP + proton + Pyridoxamine 5-phosphate  (cytosol)
   Genes: g.191.peg.364

4. Pyridoxal Kinase, EC 2.7.1.35
   ATP + Pyridoxal → ADP + proton + Pyridoxal 5-phosphate  (cytosol)
   Genes: g.191.peg.364

5. Pyridoxine Kinase, EC 2.7.1.35
   ATP + Pyridoxine → ADP + proton + Pyridoxine 5-phosphate  (cytosol)
   Genes: g.191.peg.364